Cardiolipin Biosynthesis CL(18:2(9Z,12Z)/18:2(9Z,12Z)/22:5(4Z,7Z,10Z,13Z,16Z)/18:1(11Z)) (SMP0029425, PW030302)

Organism: Homo sapiens
Category: Metabolic

Description:
Cardiolipin (CL) is an important component of the inner mitochondrial membrane where it constitutes about 20% of the total lipid composition. It is essential for the optimal function of numerous enzymes that are involved in mitochondrial energy metabolism. (Wikipedia) Cardiolipin biosynthesis occurs mainly in the mitochondria, but there also exists an alternative synthesis route for CDP-diacylglycerol that takes place in the endoplasmic reticulum. This second route may supplement this pathway. All membrane-localized enzymes are coloured dark green in the image. First, dihydroxyacetone phosphate (or glycerone phosphate) from glycolysis is used by the cytosolic enzyme glycerol-3-phosphate dehydrogenase [NAD(+)] to synthesize sn-glycerol 3-phosphate. Second, the mitochondrial outer membrane enzyme glycerol-3-phosphate acyltransferase esterifies an acyl-group to the sn-1 position of sn-glycerol 3-phosphate to form 1-acyl-sn-glycerol 3-phosphate (lysophosphatidic acid or LPA). Third, the enzyme 1-acyl-sn-glycerol-3-phosphate acyltransferase converts LPA into phosphatidic acid (PA or 1,2-diacyl-sn-glycerol 3-phosphate) by esterifying an acyl-group to the sn-2 position of the glycerol backbone. PA is then transferred to the inner mitochondrial membrane to continue cardiolipin synthesis. Fourth, magnesium-dependent phosphatidate cytidylyltransferase catalyzes the conversion of PA into CDP-diacylglycerol. Fifth, CDP-diacylglycerol--glycerol-3-phosphate 3-phosphatidyltransferase synthesizes phosphatidylglycerophosphate (PGP). Sixth, phosphatidylglycerophosphatase and protein-tyrosine phosphatase dephosphorylates PGP to form phosphatidylglycerol (PG). Last, cardiolipin synthase catalyzes the synthesis of cardiolipin by transferring a phosphatidyl group from a second CDP-diacylglycerol to PG. It requires a divalent metal cation cofactor.

Steps:
1. NADH + Dihydroxyacetone phosphate + Hydrogen Ion => NAD + Glycerol 3-phosphate; catalyst: Glycerol-3-phosphate dehydrogenase [NAD(+)], cytoplasmic (GPD1)
2. Linoleoyl-CoA + Glycerol 3-phosphate => Coenzyme A + LPA(18:2(9Z,12Z)/0:0); catalyst: Glycerol-3-phosphate acyltransferase 1, mitochondrial (GPAM)
3. Linoleoyl-CoA + LPA(18:2(9Z,12Z)/0:0) => Coenzyme A + PA(18:2(9Z,12Z)/18:2(9Z,12Z)); catalyst: 1-acyl-sn-glycerol-3-phosphate acyltransferase epsilon (AGPAT5)
4. Cytidine triphosphate + PA(18:2(9Z,12Z)/18:2(9Z,12Z)) => CDP-DG(18:2(9Z,12Z)/18:2(9Z,12Z)) + Pyrophosphate; catalyst: Phosphatidate cytidylyltransferase 2 (CDS2); EC 2.7.7.41
5. CDP-DG(18:2(9Z,12Z)/18:2(9Z,12Z)) + Glycerol 3-phosphate => Cytidine monophosphate + PGP(18:2(9Z,12Z)/18:2(9Z,12Z)); catalyst: CDP-diacylglycerol--glycerol-3-phosphate 3-phosphatidyltransferase, mitochondrial (PGS1); EC 2.7.8.5
6. Water + PGP(18:2(9Z,12Z)/18:2(9Z,12Z)) => Phosphate + PG(18:2(9Z,12Z)/18:2(9Z,12Z)); catalyst: Phosphatidylglycerophosphatase and protein-tyrosine phosphatase 1 (PTPMT1)
7. CDP-DG(22:5(4Z,7Z,10Z,13Z,16Z)/18:1(11Z)) + PG(18:2(9Z,12Z)/18:2(9Z,12Z)) => Cytidine monophosphate + CL(18:2(9Z,12Z)/18:2(9Z,12Z)/22:5(4Z,7Z,10Z,13Z,16Z)/18:1(11Z)); catalyst: Cardiolipin synthase (CRLS1)

Linked pathways:
Glycolysis via Dihydroxyacetone phosphate

Proteins:
Phosphatidate cytidylyltransferase 2 (CDS2, O95674); Cardiolipin synthase (CRLS1, Q9UJA2); CDP-diacylglycerol--glycerol-3-phosphate 3-phosphatidyltransferase, mitochondrial (PGS1, Q32NB8); Glycerol-3-phosphate acyltransferase 1, mitochondrial (GPAM, Q9HCL2); Glycerol-3-phosphate dehydrogenase [NAD(+)], cytoplasmic (GPD1, P21695); Phosphatidylglycerophosphatase and protein-tyrosine phosphatase 1 (PTPMT1, Q8WUK0); 1-acyl-sn-glycerol-3-phosphate acyltransferase epsilon (AGPAT5, Q9NUQ2)

Metabolites:
CDP-DG(18:2(9Z,12Z)/18:2(9Z,12Z)); CDP-DG(22:5(4Z,7Z,10Z,13Z,16Z)/18:1(11Z)); CL(18:2(9Z,12Z)/18:2(9Z,12Z)/22:5(4Z,7Z,10Z,13Z,16Z)/18:1(11Z)); Coenzyme A; Cytidine monophosphate; Cytidine triphosphate; Dihydroxyacetone phosphate; Glycerol 3-phosphate; Hydrogen Ion; LPA(18:2(9Z,12Z)/0:0); Linoleoyl-CoA; NAD; NADH; PA(18:2(9Z,12Z)/18:2(9Z,12Z)); PG(18:2(9Z,12Z)/18:2(9Z,12Z)); PGP(18:2(9Z,12Z)/18:2(9Z,12Z)); Phosphate; Pyrophosphate; Water

References:
PMID 16678169, PMID 21173190, PMID 22409430, PMID 18238778, PMID 16460752, PMID 24549054, PMID 7772607, PMID 14702039, PMID 17974005